One subsystem of Gut microbiome atlas model msp_1046, a genome-scale metabolic model of Clostridium tertium (metagenomic species pangenome msp_1046): 4 reactions.
The model file names no subsystems; reactions are grouped by the subsystem or pathway that their identifiers have in BiGG, VMH, KEGG or MetaCyc, so a group may be only a fragment of its pathway.

1. (S)-3-Hydroxybutanoyl-CoA:NADP+ oxidoreductase, EC 1.1.1.157
   NADPH + H+ + Acetoacetyl-CoA → NADP + (S)-3-Hydroxybutyryl-CoA  (cytosol)

2. 4-Carboxymethylbut-3-en-4-olide enol-lactonohydrolase, EC 3.1.1.24
   H2O + 3-oxoadipate-enol-lactone → H+ + 3-Oxoadipate  (cytosol)

3. benzoate 1,2-dioxygenase, EC 1.14.12.10
   NADH + O2 + H+ + Benzoate → NAD + cis-1,2-dihydroxybenzoate  (cytosol)

4. rxn03898, EC 1.14.12.10
   NADPH + O2 + H+ + Benzoate → NADP + cis-1,2-dihydroxybenzoate  (cytosol)

Subsystem: Benzoate degradation